AGORA 1.03 Oceanobacillus picturae strain S1: Terpenoid backbone biosynthesis
Organism: Oceanobacillus picturae strain S1
9 reactions and 6 genes.

1. geranylgeranyltransferase
   2 2-trans,6-trans,10-trans-geranylgeranyl diphosphate(3-) <=> Prephytoene diphosphate + Diphosphate  (cytosol)
   Genes: g.242144.CDS.1966

2. geranylgeranyltransferase
   Prephytoene diphosphate <=> Phytoene + Diphosphate  (cytosol)
   Genes: g.242144.CDS.1966

3. geranylgeranyltransferase
   Prephytoene diphosphate <=> 15-cis-Phytoene + Diphosphate  (cytosol)
   Genes: g.242144.CDS.1966

4. geranylgeranyltranstransferase, EC 2.5.1.81
   2-trans,6-trans,10-trans-geranylgeranyl diphosphate(3-) + Isopentenyl diphosphate => all-trans-Pentaprenyl diphosphate + Diphosphate  (cytosol)
   Genes: g.242144.CDS.832 or g.242144.CDS.818 or g.242144.CDS.845

5. trans-pentaprenyltranstransferase, EC 2.5.1.-
   Isopentenyl diphosphate + all-trans-Pentaprenyl diphosphate => all-trans-Hexaprenyl diphosphate + Diphosphate  (cytosol)
   Genes: g.242144.CDS.832 or g.242144.CDS.818 or g.242144.CDS.845

6. trans-hexaprenyltranstransferase, EC 2.5.1.-
   all-trans-Hexaprenyl diphosphate + Isopentenyl diphosphate => all-trans-Heptaprenyl diphosphate + Diphosphate  (cytosol)
   Genes: g.242144.CDS.832 or (g.242144.CDS.845 and g.242144.CDS.818)

7. all-trans-Heptaprenyltransferase
   all-trans-Heptaprenyl diphosphate + Isopentenyl diphosphate => all-trans-Octaprenyl diphosphate + Diphosphate  (cytosol)
   Genes: g.242144.CDS.832

8. 2-C-methyl-D-erythritol 4-phosphate cytidylyltransferase, EC 2.7.7.60
   2-C-methyl-D-erythritol 4-phosphate + CTP + H+ => 4-(cytidine 5-diphospho)-2-C-methyl-D-erythritol + Diphosphate  (cytosol)
   Genes: g.242144.CDS.3290

9. 4-(cytidine 5-diphospho)-2-C-methyl-D-erythritol kinase, EC 2.7.1.148
   4-(cytidine 5-diphospho)-2-C-methyl-D-erythritol + ATP => 2-phospho-4-(cytidine 5-diphospho)-2-C-methyl-D-erythritol + ADP + H+  (cytosol)
   Genes: g.242144.CDS.3409